blankName (saracardoso/Metabolic_Models): Prostaglandin biosynthesis
Organism: Homo sapiens
61 reactions and 39 genes.

1. MAR01305, EC 1.14.99.1
   arachidonate + 2 O2 → prostaglandin G2  (endoplasmic reticulum)
   Genes: PTGS2 or PTGS1
   Evidence: PMID 4521806, 4776443 Closed in the default model.

2. MAR01307, EC 1.14.99.1
   2 H+ + prostaglandin G2 → H2O + prostaglandin H2  (endoplasmic reticulum)
   Genes: PTGS2 or PTGS1
   Evidence: PMID 4514999

3. MAR01308, EC 5.3.99.4
   prostaglandin H2 → prostaglandin I2  (endoplasmic reticulum)
   Genes: PTGIS
   Evidence: PMID 15115769 Closed in the default model.

4. MAR01313, EC 5.3.99.5
   prostaglandin H2 → thromboxane A2  (endoplasmic reticulum)
   Genes: TBXAS1
   Evidence: PMID 7925341, 11465543 Closed in the default model.

5. MAR01315
   H2O + thromboxane A2 → thromboxane B2  (endoplasmic reticulum) Closed in the default model.

6. MAR01310
   6-oxo-prostaglandin F1alpha → H2O + prostaglandin I2  (endoplasmic reticulum)
   Evidence: PMID 10534257 Closed in the default model.

7. NAD Dependent 11-Hydroxythromboxane B2 Dehydrogenase (MAR01317)
   11-dehydro-thromboxane B2 + H+ + NADH ⇌ NAD+ + thromboxane B2  (cytosol)

8. MAR01319
   6-oxo-prostaglandin E1 + H+ + NADH ⇌ 6-oxo-prostaglandin F1alpha + NAD+  (cytosol)

9. MAR01318
   6-oxo-prostaglandin F1alpha → H2O + prostaglandin I2  (cytosol) Closed in the default model.

10. MAR01320
   6-oxo-prostaglandin F1alpha + 2 H+ + 2 NADH ⇌ H2O + 2 NAD+ + prostaglandin F1alpha  (cytosol)

11. MAR01321, EC 4.2.1.-
   H2O + prostaglandin A2 → prostaglandin E2  (cytosol)
   Genes: RPP14 or SCARF2
   Evidence: PMID 10200320, 234423 Closed in the default model.

12. MAR01324
   H2O + prostaglandin B2 ⇌ prostaglandin E2  (cytosol)
   Evidence: PMID 11447235

13. MAR01341, EC 3.1.-.-
   H2O + prostaglandin-PGE2-glyceryl ester ⇌ glycerol + H+ + prostaglandin E2  (cytosol)
   Evidence: PMID 11447235

14. MAR01342, EC 3.1.-.-
   H2O + prostaglandin-PGE2-1-glyceryl ester ⇌ glycerol + H+ + prostaglandin E2  (cytosol)
   Evidence: PMID 11447235

15. MAR01343, EC 3.1.-.-
   H2O + prostaglandin-PGE2-3-glyceryl ester ⇌ glycerol + H+ + prostaglandin E2  (cytosol)
   Evidence: PMID 11447235

16. MAR01347, EC 3.5.1.99
   2-arachidonoylglycerol + H2O ⇌ arachidonate + glycerol + H+  (cytosol)
   Genes: FAAH
   Evidence: PMID 12023533, 11585048

17. MAR01346, EC 3.5.1.99
   arachidonate + ethanolamine → anandamide + H2O  (cytosol)
   Genes: FAAH
   Evidence: PMID 11585048, 12023533, 12060782, 11585048

18. MAR01364
   arachidonate + O2- → 12-peroxy-(5Z,8Z,10E,14Z)-eicosatetraenoate + H+  (cytosol)
   Evidence: PMID 2123555 Closed in the default model.

19. MAR01365
   12-peroxy-(5Z,8Z,10E,14Z)-eicosatetraenoate + ascorbate + O2 → 11,15-cyclo-12,14-cycloperoxy-8-hydroperoxy-(5Z,9E)-eicosadienoate + monodehydroascorbate  (cytosol)
   Evidence: PMID 2123555

20. MAR01366
   11,15-cyclo-12,14-cycloperoxy-8-hydroperoxy-(5Z,9E)-eicosadienoate + 4 H+ ⇌ 11,15-cyclo-8,12,14-trihydroxy-(5Z,9E)-eicosadienoic acid + H2O  (cytosol)
   Evidence: PMID 2123555

21. MAR01322, EC 5.3.-.-
   prostaglandin A2 → prostaglandin C2  (cytosol)
   Evidence: PMID 234423 Closed in the default model.

22. MAR01323, EC 5.3.3.9
   prostaglandin B2 → prostaglandin C2  (cytosol)
   Evidence: PMID 234423 Closed in the default model.

23. MAR01328
   15-keto-prostaglandin F2alpha + H+ + NADH ⇌ NAD+ + prostaglandin F2alpha  (cytosol)

24. MAR01325, EC 1.1.1.188
   NAD+ + prostaglandin F2alpha → H+ + NADH + prostaglandin H2  (cytosol)
   Genes: AKR1C3 Closed in the default model.

25. MAR01312, EC 5.3.99.3
   prostaglandin H2 → prostaglandin E2  (cytosol)
   Genes: PTGES3 or PTGES2 or PTGES
   Evidence: PMID 10922363 Closed in the default model.

26. MAR01330, EC 5.3.99.2
   prostaglandin H2 → prostaglandin D2  (cytosol)
   Genes: PTGDS or HPGDS Closed in the default model.

27. MAR01329, EC 1.1.1.188
   H+ + NADPH + prostaglandin D2 → NADP+ + prostaglandin F2alpha  (cytosol)
   Genes: AKR1C3 Closed in the default model.

28. MAR01326, EC 1.1.1.188
   NADP+ + prostaglandin F2alpha → H+ + NADPH + prostaglandin H2  (cytosol)
   Genes: AKR1C3
   Evidence: PMID 12543809, 7948008 Closed in the default model.

29. MAR01327, EC 1.1.1.184, 1.1.1.189
   NADP+ + prostaglandin F2alpha → H+ + NADPH + prostaglandin E2  (cytosol)
   Genes: DHRS4 or CBR1 or CBR3 or AKR1C3 Closed in the default model.

30. MAR01332
   H2O + prostaglandin J2 ⇌ prostaglandin D2  (cytosol)
   Evidence: PMID 9755286, 10200320, 10200320, 11786541, 8521498, 8521498, 11786541

31. MAR01334
   15-deoxy-PGD2 + H2O ⇌ prostaglandin D2  (cytosol)
   Evidence: PMID 8521498, 11786541

32. MAR01336
   15-dehydro-prostaglandin D2 + H+ + NADPH ⇌ NADP+ + prostaglandin D2  (cytosol)

33. MAR01338
   15-deoxy-delta-12,14-PGD2 + H2O ⇌ prostaglandin D2  (cytosol)

34. MAR01383
   9-deoxy-delta12-PGD2 + H2O ⇌ 2 H+ + prostaglandin D2  (cytosol)
   Evidence: PMID 9755286

35. MAR01333
   H2O + prostaglandin J2 ⇌ prostaglandin D2  (endoplasmic reticulum)
   Evidence: PMID 9755286, 10200320, 10200320, 11786541, 8521498, 8521498, 11786541

36. MAR01335
   delta-12-prostaglandin J2 + H2O → prostaglandin D2  (endoplasmic reticulum)
   Evidence: PMID 9755286 Closed in the default model.

37. MAR01337
   13,14-dihydro-15-keto-PGD2 ⇌ 15-dehydro-prostaglandin D2 + 2 H+  (cytosol)

38. MAR01339, EC 5.3.99.5
   12(S)-HHT + H+ + malonic-dialdehyde → prostaglandin H2  (cytosol)
   Genes: TBXAS1
   Evidence: PMID 6812567, 6440597, 11097184, 6440597 Closed in the default model.

39. MAR01344, EC 1.1.1.141
   15-oxo-prostaglandin E2-glyceryl ester + H+ + NADPH ⇌ NADP+ + prostaglandin-PGE2-glyceryl ester  (cytosol)
   Genes: HPGD

40. MAR01345
   H2O + prostaglandin-PGB2-glyceryl ester ⇌ prostaglandin-PGE2-glyceryl ester  (cytosol)
   Evidence: PMID 11447235

41. MAR01350, EC 1.14.99.1
   2-arachidonoylglycerol + O2 → 12-hydroperoxyeicosatetraenoate-glyceryl-ester  (cytosol)
   Genes: PTGS2 or PTGS1
   Evidence: PMID 12244105

42. MAR01370, EC 2.5.1.18
   GSH + prostaglandin A2 ⇌ S-(PGA2)-glutathione  (cytosol)
   Genes: MGST1 or GSTO2 or GSTP1 or MGST2 or GSTT2 or GSTZ1 or GSTT2B or GSTM1 or GSTM5 or GSTM3 or MGST3 or PTGES or GSTO1 or HPGDS or GSTM4 or GSTA4 or GSTA3 or GSTA5 or GSTK1 or GSTM2 or GSTA1 or GSTA2
   Evidence: PMID 9755286

43. MAR01374
   15-deoxy-delta-12,14-PGJ2 + H2O ⇌ delta-12-prostaglandin J2  (cytosol)

44. MAR01373
   delta-12-prostaglandin J2 ⇌ prostaglandin J2  (cytosol)

45. MAR01367, EC 1.1.1.188, 2.5.1.18
   GSH + prostaglandin J2 ⇌ S-(PGJ2)-glutathione  (cytosol)
   Genes: MGST1 or GSTO2 or GSTP1 or MGST2 or GSTT2 or GSTZ1 or GSTT2B or GSTM1 or GSTM5 or GSTM3 or MGST3 or PTGES or GSTO1 or HPGDS or GSTM4 or GSTA4 or GSTA3 or GSTA5 or AKR1C3 or GSTK1 or GSTM2 or GSTA1 or GSTA2
   Evidence: PMID 9755286, 9755286

46. MAR01379, EC 2.5.1.18
   delta-12-prostaglandin J2 + GSH ⇌ S-(9-deoxy-delta9,12-PGD2)-glutathione  (cytosol)
   Genes: MGST1 or GSTO2 or GSTP1 or MGST2 or GSTT2 or GSTZ1 or GSTT2B or GSTM1 or GSTM5 or GSTM3 or MGST3 or PTGES or GSTO1 or HPGDS or GSTM4 or GSTA4 or GSTA3 or GSTA5 or GSTK1 or GSTM2 or GSTA1 or GSTA2
   Evidence: PMID 9755286

47. MAR01382, EC 1.1.1.188
   H+ + NADPH + S-(9-deoxy-delta9,12-PGD2)-glutathione ⇌ NADP+ + S-(11-OH-9-deoxy-delta9,12-PGD2)-glutathione  (cytosol)
   Genes: AKR1C3
   Evidence: PMID 9755286

48. MAR01375
   15-deoxy-prostaglandin J2 + H2O → prostaglandin J2  (cytosol)
   Evidence: PMID 10200320, 8521498, 11786541 Closed in the default model.

49. MAR01376
   15-deoxy-prostaglandin J2 + H2O → delta-12-prostaglandin J2  (cytosol)
   Evidence: PMID 11786541, 8521498, 11786541, 8521498 Closed in the default model.

50. MAR01384, EC 2.5.1.18
   9-deoxy-delta12-PGD2 + GSH ⇌ S-(9-deoxy-delta12-PGD2)-glutathione  (cytosol)
   Genes: MGST1 or GSTO2 or GSTP1 or MGST2 or GSTT2 or GSTZ1 or GSTT2B or GSTM1 or GSTM5 or GSTM3 or MGST3 or PTGES or GSTO1 or HPGDS or GSTM4 or GSTA4 or GSTA3 or GSTA5 or GSTK1 or GSTM2 or GSTA1 or GSTA2
   Evidence: PMID 9755286

51. MAR01387, EC 1.1.1.188
   H+ + NADPH + S-(9-deoxy-delta12-PGD2)-glutathione ⇌ NADP+ + S-(11-hydroxy-9-deoxy-delta12-PGD2)-glutathione  (cytosol)
   Genes: AKR1C3
   Evidence: PMID 9755286

52. MAR01388, EC 1.13.11.33
   dihomo-gamma-linolenate + O2 → 15-HpETrE  (cytosol)
   Genes: ALOX15 or ALOX15B

53. MAR01389
   15(S)-HETrE + H2O ⇌ 15-HpETrE + 2 H+  (cytosol)
   Evidence: PMID 10617998, 1329675

54. MAR01390, EC 1.14.99.1
   dihomo-gamma-linolenate + 2 O2 → prostaglandin G1  (cytosol)
   Genes: PTGS2 or PTGS1
   Evidence: PMID 9115911, 9732298 Closed in the default model.

55. MAR01391, EC 1.14.99.1
   dihomo-gamma-linolenate + 2 O2 → prostaglandin G1  (endoplasmic reticulum)
   Genes: PTGS2 or PTGS1
   Evidence: PMID 9115911, 9732298

56. MAR01393, EC 1.14.99.1
   2 H+ + prostaglandin G1 ⇌ H2O + prostaglandin H1  (endoplasmic reticulum)
   Genes: PTGS2 or PTGS1

57. MAR01395, EC 4.2.1.-
   H2O + prostaglandin A1 → prostaglandin E1  (cytosol)
   Genes: RPP14 or SCARF2
   Evidence: PMID 234423 Closed in the default model.

58. MAR01394, EC 5.3.99.3
   prostaglandin E1 → prostaglandin H1  (cytosol)
   Genes: PTGES3 or PTGES2 or PTGES
   Evidence: PMID 9732298, 9115911 Closed in the default model.

59. MAR01398, EC 2.5.1.18
   GSH + prostaglandin A1 ⇌ S-(PGA1)-glutathione  (cytosol)
   Genes: MGST1 or GSTO2 or GSTP1 or MGST2 or GSTT2 or GSTZ1 or GSTT2B or GSTM1 or GSTM5 or GSTM3 or MGST3 or PTGES or GSTO1 or HPGDS or GSTM4 or GSTA4 or GSTA3 or GSTA5 or GSTK1 or GSTM2 or GSTA1 or GSTA2
   Evidence: PMID 9755286

60. MAR01401, EC 5.3.3.9
   prostaglandin A1 → prostaglandin C1  (cytosol)
   Evidence: PMID 234423 Closed in the default model.

61. MAR01402, EC 5.3.3.9
   prostaglandin B1 → prostaglandin C1  (cytosol)
   Evidence: PMID 234423 Closed in the default model.

Genes: PTGS2, PTGS1, PTGIS, PTGES3, PTGES2, PTGES, TBXAS1, RPP14, SCARF2, AKR1C3, DHRS4, CBR1, CBR3, PTGDS, HPGDS, HPGD, FAAH, MGST1, GSTO2, GSTP1, MGST2, GSTT2, GSTZ1, GSTT2B, GSTM1, GSTM5, GSTM3, MGST3, GSTO1, GSTM4, GSTA4, GSTA3, GSTA5, GSTK1, GSTM2, GSTA1, GSTA2, ALOX15, ALOX15B